pyrimidine ribonucleosides degradation in an organism or community that the file does not name
Subsystem of SGB_006 (petemeng/metagenomics-best-practices), a genome-scale metabolic model of an organism or community that the file does not name. It holds 8 reactions and 7 genes.

1. Cytidine aminohydrolase (rxn01368_c0), EC 3.5.4.5
   H2O + H+ + Cytidine -> NH3 + Uridine  (cytosol)
   Genes: SGB_006__k141_24002_2

2. Uridine:phosphate alpha-D-ribosyltransferase (rxn01366_c0), EC 2.4.2.2, 2.4.2.4
   Phosphate + Uridine <-> Uracil + Ribose 1-phosphate  (cytosol)
   Genes: SGB_006__k141_18186_2 or SGB_006__k141_19027_3 or SGB_006__k141_27611_6

3. deoxyuridine:orthophosphate 2-deoxy-D-ribosyltransferase (rxn01799_c0), EC 2.4.2.2, 2.4.2.4
   Phosphate + Deoxyuridine <-> Uracil + deoxyribose-1-phosphate  (cytosol)
   Genes: SGB_006__k141_15312_1 or SGB_006__k141_18186_2 or SGB_006__k141_27611_4 or SGB_006__k141_27611_6 or SGB_006__k141_57119_2

4. Cytidine:orthophosphate alpha-D-ribosyltransferase (rxn01648_c0), EC 2.4.2.2, 2.4.2.4
   Phosphate + Cytidine <-> Cytosine + Ribose 1-phosphate  (cytosol)
   Genes: SGB_006__k141_18186_2 or SGB_006__k141_19027_3 or SGB_006__k141_27611_6

5. 5-fluorouridine:phosphate alpha-D-ribosyltransferase (rxn11757_c0), EC 2.4.2.3, 2.4.2.2
   Ribose 1-phosphate + 5-FU <-> Phosphate + 5-Fluorouridine  (cytosol)
   Genes: SGB_006__k141_18186_2 or SGB_006__k141_19027_3 or SGB_006__k141_27611_6

6. Pyrimidine-nucleoside:orthophosphate alpha-D-ribosyltransferase (rxn01650_c0), EC 2.4.2.2, 2.4.2.4
   Phosphate + N-D-Ribosylpyrimidine -> H+ + Ribose 1-phosphate + Pyrimidine  (cytosol)
   Genes: SGB_006__k141_18186_2 or SGB_006__k141_19027_3 or SGB_006__k141_27611_6

7. Deoxycytidine aminohydrolase (rxn01800_c0), EC 3.5.4.5
   H2O + H+ + Deoxycytidine -> NH3 + Deoxyuridine  (cytosol)
   Genes: SGB_006__k141_24002_2

8. 5'-deoxy-5-fluorocytidine aminohydrolase (rxn11749_c0), EC 3.5.4.5
   H2O + H+ + 5'-Deoxy-5-fluorocytidine -> NH3 + Doxifluridine  (cytosol)
   Genes: SGB_006__k141_24002_2